EMBL GEMs Pseudoglutamicibacter albus DNF00011: Methylglyoxal Metabolism
Organism: Pseudoglutamicibacter albus DNF00011
3 reactions and 4 genes.
The model file names no subsystems; reactions are grouped by the subsystem or pathway that their identifiers have in BiGG, VMH, KEGG or MetaCyc, so a group may be only a fragment of its pathway.

1. Hydroxyacylglutathione hydrolase (GLYOX), EC 3.1.2.6
   H2O + (R)-S-Lactoylglutathione → Reduced glutathione + H+ + D-Lactate  (cytosol)
   Genes: WP_052048476.1

2. Methylglyoxal synthase (MGSA), EC 4.2.3.3
   Dihydroxyacetone phosphate → Methylglyoxal + Phosphate  (cytosol)
   Genes: WP_084590411.1 (can also be spontaneous)

3. Aldose reductase (methylglyoxal) (ALR2), EC 1.1.1.-
   H+ + Methylglyoxal + NADPH → Acetol + NADP+  (cytosol)
   Genes: WP_035755468.1 or WP_035755816.1

Genes: WP_035755468.1, WP_035755816.1, WP_052048476.1, WP_084590411.1